Cell Envelope Biosynthesis in Limosilactobacillus reuteri
Subsystem of Lreu_final_refined (Lactobacillus_reuteri_MM41A_GEM), a genome-scale metabolic model of Limosilactobacillus reuteri. It holds 76 reactions and 35 genes.
The model file names no subsystems; reactions are grouped by the subsystem or pathway that their identifiers have in BiGG, VMH, KEGG or MetaCyc, so a group may be only a fragment of its pathway.

1. 3-hydroxyacyl-[acyl-carrier-protein] dehydratase (n-C12:1) (3HAD121), EC 4.2.1.61
   (R)-3-hydroxy-cis-dodec-5-enoyl-[acyl-carrier protein] -> H2O + Trans-3-cis-5-dodecenoyl-[acyl-carrier protein]  (cytosol)
   Genes: b0954_missing or MBLCLPDI_01081
   MetaNetX MNXR94878

2. Enoyl-[acyl-carrier-protein] reductase (NADH) (n-C12:1) (EAR121x), EC 1.3.1.9
   H+ + NADH + Trans-3-cis-5-dodecenoyl-[acyl-carrier protein] -> Cis-dodec-5-enoyl-[acyl-carrier protein] (n-C12:1) + NAD+  (cytosol)
   Genes: MBLCLPDI_01077
   MetaNetX MNXR97849

3. Enoyl-[acyl-carrier-protein] reductase (NADPH) (n-C12:1) (EAR121y), EC 1.3.1.10
   H+ + NADPH + Trans-3-cis-5-dodecenoyl-[acyl-carrier protein] -> Cis-dodec-5-enoyl-[acyl-carrier protein] (n-C12:1) + NADP+  (cytosol)
   Genes: MBLCLPDI_01077
   MetaNetX MNXR97850

4. 3-hydroxyacyl-[acyl-carrier-protein] dehydratase (n-C14:1) (3HAD141), EC 4.2.1.61
   (R)-3-hydroxy-cis-myristol-7-eoyl-[acyl-carrier protein] -> H2O + Trans-3-cis-7-myristoleoyl-[acyl-carrier protein]  (cytosol)
   Genes: b0954_missing or MBLCLPDI_01081
   MetaNetX MNXR94880

5. Enoyl-[acyl-carrier-protein] reductase (NADH) (n-C14:1) (EAR141x), EC 1.3.1.9
   H+ + NADH + Trans-3-cis-7-myristoleoyl-[acyl-carrier protein] -> NAD+ + Cis-tetradec-7-enoyl-[acyl-carrier protein] (n-C14:1)  (cytosol)
   Genes: MBLCLPDI_01077
   MetaNetX MNXR97853

6. Enoyl-[acyl-carrier-protein] reductase (NADPH) (n-C14:1) (EAR141y), EC 1.3.1.10
   H+ + NADPH + Trans-3-cis-7-myristoleoyl-[acyl-carrier protein] -> NADP+ + Cis-tetradec-7-enoyl-[acyl-carrier protein] (n-C14:1)  (cytosol)
   Genes: MBLCLPDI_01077
   MetaNetX MNXR97854

7. 3-hydroxyacyl-[acyl-carrier-protein] dehydratase (n-C16:1) (3HAD161), EC 4.2.1.61
   (R)-3-hydroxy-cis-palm-9-eoyl-[acyl-carrier protein] -> H2O + Trans-3-cis-9-palmitoleoyl-[acyl-carrier protein]  (cytosol)
   Genes: b0954_missing or MBLCLPDI_01081
   MetaNetX MNXR94882

8. Enoyl-[acyl-carrier-protein] reductase (NADH) (n-C16:1) (EAR161x), EC 1.3.1.9
   H+ + NADH + Trans-3-cis-9-palmitoleoyl-[acyl-carrier protein] -> Hexadecanoyl acyl carrier protein + NAD+  (cytosol)
   Genes: MBLCLPDI_01077
   MetaNetX MNXR97857

9. 3-oxoacyl-[acyl-carrier-protein] synthase (n-C18:1) (3OAS181), EC 2.3.1.179
   H+ + Hexadecanoyl acyl carrier protein + Malonyl acyl carrier protein -> 3-oxo-cis-vacc-11-enoyl-[acyl-carrier protein] + Acyl carrier protein + CO2  (cytosol)
   Genes: MBLCLPDI_01083
   MetaNetX MNXR94962

10. 3-oxoacyl-[acyl-carrier-protein] reductase (n-C18:1) (3OAR181), EC 1.1.1.100
   3-oxo-cis-vacc-11-enoyl-[acyl-carrier protein] + H+ + NADPH -> (R)-3-hydroxy-cis-vacc-11-enoyl-[acyl-carrier protein] + NADP+  (cytosol)
   Genes: MBLCLPDI_01084
   MetaNetX MNXR94949

11. 3-hydroxyacyl-[acyl-carrier-protein] dehydratase (n-C18:1) (3HAD181), EC 4.2.1.61
   (R)-3-hydroxy-cis-vacc-11-enoyl-[acyl-carrier protein] -> H2O + Trans-3-cis-11-vacceoyl-[acyl-carrier protein]  (cytosol)
   Genes: b0954_missing or MBLCLPDI_01081
   MetaNetX MNXR94884

12. Enoyl-[acyl-carrier-protein] reductase (NADH) (n-C18:1) (EAR181x), EC 1.3.1.9
   H+ + NADH + Trans-3-cis-11-vacceoyl-[acyl-carrier protein] -> NAD+ + Cis Octadec 2 enoyl acyl carrier protein  (cytosol)
   Genes: MBLCLPDI_01077
   MetaNetX MNXR97861

13. Enoyl-[acyl-carrier-protein] reductase (NADPH) (n-C18:1) (EAR181y), EC 1.3.1.10
   H+ + NADPH + Trans-3-cis-11-vacceoyl-[acyl-carrier protein] -> NADP+ + Cis Octadec 2 enoyl acyl carrier protein  (cytosol)
   Genes: MBLCLPDI_01077
   MetaNetX MNXR97862

14. Enoyl-[acyl-carrier-protein] reductase (NADPH) (n-C16:1) (EAR161y), EC 1.3.1.10
   H+ + NADPH + Trans-3-cis-9-palmitoleoyl-[acyl-carrier protein] -> Hexadecanoyl acyl carrier protein + NADP+  (cytosol)
   Genes: MBLCLPDI_01077
   MetaNetX MNXR97858

15. 3-oxoacyl-[acyl-carrier-protein] reductase (n-C4:0) (3OAR40), EC 1.1.1.100
   Acetoacetyl acyl carrier protein + H+ + NADPH <-> (3R)-3-Hydroxyacyl-[acyl-carrier protein] + NADP+  (cytosol)
   Genes: MBLCLPDI_01084
   MetaNetX MNXR94950

16. 3-hydroxyacyl-[acyl-carrier-protein] dehydratase (n-C4:0) (3HAD40), EC 4.2.1.58
   (3R)-3-Hydroxyacyl-[acyl-carrier protein] -> But 2 enoyl acyl carrier protein + H2O  (cytosol)
   Genes: b0954_missing or MBLCLPDI_01081
   MetaNetX MNXR94885

17. Enoyl-[acyl-carrier-protein] reductase (NADH) (n-C4:0) (EAR40x), EC 2.3.1.-
   But 2 enoyl acyl carrier protein + H+ + NADH -> Butyryl acyl carrier protein + NAD+  (cytosol)
   Genes: MBLCLPDI_01077
   MetaNetX MNXR97863

18. 3-oxoacyl-[acyl-carrier-protein] synthase (n-C6:0) (3OAS60), EC 2.3.1.86
   Butyryl acyl carrier protein + H+ + Malonyl acyl carrier protein -> 3-Oxohexanoyl-[acyl-carrier protein] + Acyl carrier protein + CO2  (cytosol)
   Genes: MBLCLPDI_01083 or b2323_missing
   MetaNetX MNXR94963

19. 3-oxoacyl-[acyl-carrier-protein] reductase (n-C6:0) (3OAR60), EC 1.1.1.100, 2.3.1.-, 2.3.1.85, 2.3.1.86
   3-Oxohexanoyl-[acyl-carrier protein] + H+ + NADPH <-> (R)-3-Hydroxyhexanoyl-[acyl-carrier protein] + NADP+  (cytosol)
   Genes: MBLCLPDI_01084
   KEGG R04953; MetaNetX MNXR94952

20. 3-hydroxyacyl-[acyl-carrier-protein] dehydratase (n-C6:0) (3HAD60), EC 2.3.1.-, 2.3.1.85, 2.3.1.86, 4.2.1.58, 4.2.1.59
   (R)-3-Hydroxyhexanoyl-[acyl-carrier protein] -> H2O + Trans-Hex-2-enoyl-[acyl-carrier protein]  (cytosol)
   Genes: b0954_missing or MBLCLPDI_01081
   KEGG R04954; MetaNetX MNXR94887

21. Enoyl-[acyl-carrier-protein] reductase (NADH) (n-C6:0) (EAR60x), EC 2.3.1.-
   H+ + NADH + Trans-Hex-2-enoyl-[acyl-carrier protein] -> Hexanoyl acyl carrier protein + NAD+  (cytosol)
   Genes: MBLCLPDI_01077
   MetaNetX MNXR97865

22. 3-oxoacyl-[acyl-carrier-protein] synthase (n-C8:0) (3OAS80), EC 2.3.1.86
   H+ + Hexanoyl acyl carrier protein + Malonyl acyl carrier protein -> 3-Oxooctanoyl-[acyl-carrier protein] + Acyl carrier protein + CO2  (cytosol)
   Genes: b2323_missing or MBLCLPDI_01083
   MetaNetX MNXR94964

23. 3-oxoacyl-[acyl-carrier-protein] reductase (n-C8:0) (3OAR80), EC 1.1.1.100, 2.3.1.-, 2.3.1.85, 2.3.1.86
   3-Oxooctanoyl-[acyl-carrier protein] + H+ + NADPH <-> (R)-3-Hydroxyoctanoyl-[acyl-carrier protein] + NADP+  (cytosol)
   Genes: MBLCLPDI_01084
   KEGG R04536; MetaNetX MNXR94953

24. 3-hydroxyacyl-[acyl-carrier-protein] dehydratase (n-C8:0) (3HAD80), EC 2.3.1.-, 2.3.1.85, 2.3.1.86, 4.2.1.58, 4.2.1.59, 4.2.1.61
   (R)-3-Hydroxyoctanoyl-[acyl-carrier protein] -> H2O + Trans-Oct-2-enoyl-[acyl-carrier protein]  (cytosol)
   Genes: b0954_missing or MBLCLPDI_01081
   KEGG R04537; MetaNetX MNXR94888

25. Enoyl-[acyl-carrier-protein] reductase (NADH) (n-C8:0) (EAR80x), EC 2.3.1.-
   H+ + NADH + Trans-Oct-2-enoyl-[acyl-carrier protein] -> NAD+ + Octanoyl acyl carrier protein  (cytosol)
   Genes: MBLCLPDI_01077
   MetaNetX MNXR97867

26. 3-oxoacyl-[acyl-carrier-protein] synthase (n-C10:0) (3OAS100), EC 2.3.1.86
   H+ + Malonyl acyl carrier protein + Octanoyl acyl carrier protein -> 3-Oxodecanoyl-[acyl-carrier protein] + Acyl carrier protein + CO2  (cytosol)
   Genes: b2323_missing or MBLCLPDI_01083
   MetaNetX MNXR94954

27. 3-oxoacyl-[acyl-carrier-protein] reductase (n-C10:0) (3OAR100), EC 1.1.1.100, 2.3.1.-, 2.3.1.85, 2.3.1.86
   3-Oxodecanoyl-[acyl-carrier protein] + H+ + NADPH <-> (R)-3-Hydroxydecanoyl-[acyl-carrier protein] + NADP+  (cytosol)
   Genes: MBLCLPDI_01084
   KEGG R04534; MetaNetX MNXR94941

28. 3-hydroxyacyl-[acyl-carrier-protein] dehydratase (n-C10:0) (3HAD100), EC 2.3.1.-, 2.3.1.85, 2.3.1.86, 4.2.1.58, 4.2.1.59, 4.2.1.60, 4.2.1.61
   (R)-3-Hydroxydecanoyl-[acyl-carrier protein] -> H2O + Trans-Dec-2-enoyl-[acyl-carrier protein]  (cytosol)
   Genes: b0954_missing or MBLCLPDI_01081
   KEGG R04535; MetaNetX MNXR94876

29. Enoyl-[acyl-carrier-protein] reductase (NADH) (n-C10:0) (EAR100x), EC 2.3.1.-
   H+ + NADH + Trans-Dec-2-enoyl-[acyl-carrier protein] -> Decanoyl-ACP (n-C10:0ACP) + NAD+  (cytosol)
   Genes: MBLCLPDI_01077
   MetaNetX MNXR97845

30. 3-oxoacyl-[acyl-carrier-protein] synthase (n-C12:0) (3OAS120), EC 2.3.1.86
   Decanoyl-ACP (n-C10:0ACP) + H+ + Malonyl acyl carrier protein -> 3-Oxododecanoyl-[acyl-carrier protein] + Acyl carrier protein + CO2  (cytosol)
   Genes: MBLCLPDI_01083 or b2323_missing
   MetaNetX MNXR94955

31. 3-oxoacyl-[acyl-carrier-protein] reductase (n-C12:0) (3OAR120), EC 1.1.1.100, 2.3.1.-, 2.3.1.85, 2.3.1.86
   3-Oxododecanoyl-[acyl-carrier protein] + H+ + NADPH <-> (R)-3-Hydroxydodecanoyl-[acyl-carrier protein] + NADP+  (cytosol)
   Genes: MBLCLPDI_01084
   KEGG R04964; MetaNetX MNXR94942

32. 3-hydroxyacyl-[acyl-carrier-protein] dehydratase (n-C12:0) (3HAD120), EC 2.3.1.-, 2.3.1.85, 2.3.1.86, 4.2.1.58, 4.2.1.59, 4.2.1.60, 4.2.1.61
   (R)-3-Hydroxydodecanoyl-[acyl-carrier protein] -> H2O + Trans-Dodec-2-enoyl-[acyl-carrier protein]  (cytosol)
   Genes: MBLCLPDI_01081 or b0954_missing
   KEGG R04965; MetaNetX MNXR94877

33. Enoyl-[acyl-carrier-protein] reductase (NADH) (n-C12:0) (EAR120x), EC 2.3.1.-
   H+ + NADH + Trans-Dodec-2-enoyl-[acyl-carrier protein] -> Dodecanoyl-ACP (n-C12:0ACP) + NAD+  (cytosol)
   Genes: MBLCLPDI_01077
   MetaNetX MNXR97847

34. 3-oxoacyl-[acyl-carrier-protein] synthase (n-C14:0) (3OAS140), EC 2.3.1.86
   Dodecanoyl-ACP (n-C12:0ACP) + H+ + Malonyl acyl carrier protein -> 3-Oxotetradecanoyl-[acyl-carrier protein] + Acyl carrier protein + CO2  (cytosol)
   Genes: b2323_missing or MBLCLPDI_01083
   MetaNetX MNXR94957

35. 3-oxoacyl-[acyl-carrier-protein] reductase (n-C14:0) (3OAR140), EC 1.1.1.100, 2.3.1.-, 2.3.1.85, 2.3.1.86
   3-Oxotetradecanoyl-[acyl-carrier protein] + H+ + NADPH <-> (R)-3-Hydroxytetradecanoyl-[acyl-carrier protein] + NADP+  (cytosol)
   Genes: MBLCLPDI_01084
   KEGG R04566; MetaNetX MNXR94944

36. 3-hydroxyacyl-[acyl-carrier-protein] dehydratase (n-C14:0) (3HAD140), EC 2.3.1.-, 2.3.1.85, 2.3.1.86, 4.2.1.59, 4.2.1.61
   (R)-3-Hydroxytetradecanoyl-[acyl-carrier protein] -> H2O + Trans-Tetradec-2-enoyl-[acyl-carrier protein]  (cytosol)
   Genes: b0954_missing or MBLCLPDI_01081
   KEGG R04568; MetaNetX MNXR94879

37. Enoyl-[acyl-carrier-protein] reductase (NADH) (n-C14:0) (EAR140x), EC 2.3.1.-
   H+ + NADH + Trans-Tetradec-2-enoyl-[acyl-carrier protein] -> Myristoyl-ACP (n-C14:0ACP) + NAD+  (cytosol)
   Genes: MBLCLPDI_01077
   MetaNetX MNXR97851

38. 3-oxoacyl-[acyl-carrier-protein] synthase (n-C16:0) (3OAS160), EC 2.3.1.86
   H+ + Malonyl acyl carrier protein + Myristoyl-ACP (n-C14:0ACP) -> 3-Oxohexadecanoyl-[acyl-carrier protein] + Acyl carrier protein + CO2  (cytosol)
   Genes: b2323_missing or MBLCLPDI_01083
   MetaNetX MNXR94959

39. 3-oxoacyl-[acyl-carrier-protein] reductase (n-C16:0) (3OAR160), EC 1.1.1.100, 2.3.1.-, 2.3.1.85, 2.3.1.86
   3-Oxohexadecanoyl-[acyl-carrier protein] + H+ + NADPH <-> R-3-hydroxypalmitoyl-[acyl-carrier protein] + NADP+  (cytosol)
   Genes: MBLCLPDI_01084
   KEGG R04543; MetaNetX MNXR94946

40. 3-hydroxyacyl-[acyl-carrier-protein] dehydratase (n-C16:0) (3HAD160), EC 2.3.1.-, 2.3.1.85, 2.3.1.86, 4.2.1.59, 4.2.1.61
   R-3-hydroxypalmitoyl-[acyl-carrier protein] -> H2O + Trans-Hexadec-2-enoyl-[acyl-carrier protein]  (cytosol)
   Genes: b0954_missing or MBLCLPDI_01081
   KEGG R04544; MetaNetX MNXR94881

41. Enoyl-[acyl-carrier-protein] reductase (NADH) (n-C16:0) (EAR160x), EC 1.3.1.9
   H+ + NADH + Trans-Hexadec-2-enoyl-[acyl-carrier protein] -> NAD+ + Palmitoyl-ACP (n-C16:0ACP)  (cytosol)
   Genes: MBLCLPDI_01077
   MetaNetX MNXR97855

42. 3-oxoacyl-[acyl-carrier-protein] synthase (n-C18:0) (3OAS180), EC 2.3.1.41
   H+ + Malonyl acyl carrier protein + Palmitoyl-ACP (n-C16:0ACP) -> 3-Oxooctadecanoyl-[acyl-carrier protein] + Acyl carrier protein + CO2  (cytosol)
   Genes: MBLCLPDI_01083 or b2323_missing
   MetaNetX MNXR94961

43. 3-oxoacyl-[acyl-carrier-protein] reductase (n-C18:0) (3OAR180), EC 1.1.1.100
   3-Oxooctadecanoyl-[acyl-carrier protein] + H+ + NADPH <-> (R)-3-Hydroxyoctadecanoyl-[acyl-carrier protein] + NADP+  (cytosol)
   Genes: MBLCLPDI_01084
   MetaNetX MNXR94948

44. 3-hydroxyacyl-[acyl-carrier-protein] dehydratase (n-C18:0) (3HAD180), EC 2.3.1.-, 4.2.1.-, 4.2.1.61
   (R)-3-Hydroxyoctadecanoyl-[acyl-carrier protein] -> H2O + Trans-octadec-2-enoyl-[acyl-carrier protein]  (cytosol)
   Genes: b0954_missing or MBLCLPDI_01081
   KEGG R07764; MetaNetX MNXR94883

45. Enoyl-[acyl-carrier-protein] reductase (NADH) (n-C18:0) (EAR180x), EC 1.3.1.9
   H+ + NADH + Trans-octadec-2-enoyl-[acyl-carrier protein] -> NAD+ + Octadecanoyl-ACP (n-C18:0ACP)  (cytosol)
   Genes: MBLCLPDI_01077
   MetaNetX MNXR97859

46. Enoyl-[acyl-carrier-protein] reductase (NADPH) (n-C18:0) (EAR180y), EC 1.3.1.10
   H+ + NADPH + Trans-octadec-2-enoyl-[acyl-carrier protein] -> NADP+ + Octadecanoyl-ACP (n-C18:0ACP)  (cytosol)
   Genes: MBLCLPDI_01077
   MetaNetX MNXR97860

47. Enoyl-[acyl-carrier-protein] reductase (NADPH) (n-C16:0) (EAR160y), EC 1.3.1.10
   H+ + NADPH + Trans-Hexadec-2-enoyl-[acyl-carrier protein] -> NADP+ + Palmitoyl-ACP (n-C16:0ACP)  (cytosol)
   Genes: MBLCLPDI_01077
   MetaNetX MNXR97856

48. Enoyl-[acyl-carrier-protein] reductase (NADPH) (n-C14:0) (EAR140y), EC 2.3.1.86
   H+ + NADPH + Trans-Tetradec-2-enoyl-[acyl-carrier protein] -> Myristoyl-ACP (n-C14:0ACP) + NADP+  (cytosol)
   Genes: MBLCLPDI_01077
   MetaNetX MNXR97852

49. Enoyl-[acyl-carrier-protein] reductase (NADPH) (n-C12:0) (EAR120y), EC 2.3.1.86
   H+ + NADPH + Trans-Dodec-2-enoyl-[acyl-carrier protein] -> Dodecanoyl-ACP (n-C12:0ACP) + NADP+  (cytosol)
   Genes: MBLCLPDI_01077
   MetaNetX MNXR97848

50. Enoyl-[acyl-carrier-protein] reductase (NADPH) (n-C10:0) (EAR100y), EC 2.3.1.86
   H+ + NADPH + Trans-Dec-2-enoyl-[acyl-carrier protein] -> Decanoyl-ACP (n-C10:0ACP) + NADP+  (cytosol)
   Genes: MBLCLPDI_01077
   MetaNetX MNXR97846

51. Enoyl-[acyl-carrier-protein] reductase (NADPH) (n-C8:0) (EAR80y), EC 2.3.1.86
   H+ + NADPH + Trans-Oct-2-enoyl-[acyl-carrier protein] -> NADP+ + Octanoyl acyl carrier protein  (cytosol)
   Genes: MBLCLPDI_01077
   MetaNetX MNXR97868

52. Enoyl-[acyl-carrier-protein] reductase (NADPH) (n-C6:0) (EAR60y), EC 2.3.1.86
   H+ + NADPH + Trans-Hex-2-enoyl-[acyl-carrier protein] -> Hexanoyl acyl carrier protein + NADP+  (cytosol)
   Genes: MBLCLPDI_01077
   MetaNetX MNXR97866

53. Enoyl-[acyl-carrier-protein] reductase (NADPH) (n-C4:0) (EAR40y), EC 2.3.1.86
   But 2 enoyl acyl carrier protein + H+ + NADPH -> Butyryl acyl carrier protein + NADP+  (cytosol)
   Genes: MBLCLPDI_01077
   MetaNetX MNXR97864

54. D-alanine-D-alanine ligase (reversible) (ALAALAr), EC 6.3.2.4
   2 D-Alanine + ATP <-> ADP + D-Alanyl-D-alanine + H+ + Phosphate  (cytosol)
   Genes: MBLCLPDI_00526 or b0092_missing
   Rhea 11224, 11225; KEGG R01150; MetaNetX MNXR95678

55. UDP-N-acetylmuramoyl-L-alanyl-D-glutamyl-meso-2,6-diaminopimeloyl-D-alanyl-D-alanine synthetase (UGMDDS), EC 6.3.2.10
   D-Alanyl-D-alanine + ATP + UDP-N-acetylmuramoyl-L-alanyl-D-gamma-glutamyl-meso-2,6-diaminopimelate -> ADP + H+ + Phosphate + UDP-N-acetylmuramoyl-L-alanyl-D-glutamyl-meso-2,6-diaminopimeloyl-D-alanyl-D-alanine  (cytosol)
   Genes: MBLCLPDI_00261
   MetaNetX MNXR105094

56. Phospho-N-acetylmuramoyl-pentapeptide-transferase (meso-2,6-diaminopimelate) (PAPPT3), EC 2.7.8.13
   Undecaprenyl phosphate + UDP-N-acetylmuramoyl-L-alanyl-D-glutamyl-meso-2,6-diaminopimeloyl-D-alanyl-D-alanine -> Undecaprenyl-diphospho-N-acetylmuramoyl-L-alanyl-D-glutamyl-meso-2,6-diaminopimeloyl-D-alanyl-D-alanine + UMP  (cytosol)
   Genes: MBLCLPDI_00670
   MetaNetX MNXR102373

57. Undecaprenyl-phosphate glucose phosphotransferase (UDPGPT)
   Undecaprenyl phosphate + UDPglucose <-> Undecaprenol-diphosphate-glucose + UMP  (cytosol)
   Genes: MBLCLPDI_01525

58. Glucosamine-1-phosphate N-acetyltransferase (G1PACT), EC 2.3.1.157, 2.3.1.4
   Acetyl-CoA + D-Glucosamine 1-phosphate -> N-Acetyl-D-glucosamine 1-phosphate + CoA + H+  (cytosol)
   Genes: MBLCLPDI_00238
   MetaNetX MNXR99841

59. UDP-N-acetylglucosamine diphosphorylase (UAGDP), EC 2.7.7.23
   N-Acetyl-D-glucosamine 1-phosphate + H+ + UTP -> Diphosphate + UDP-N-acetyl-D-glucosamine  (cytosol)
   Genes: MBLCLPDI_00238
   MetaNetX MNXR105033

60. Poly-?-1,6-N-acetyl-D-glucosamine synthase (PUACGAMS)
   Poly-?-1,6-N-acetyl-D-glucosamine + UDP <-> UDP-N-acetyl-D-glucosamine  (cytosol)
   Genes: b1021_missing and MBLCLPDI_02055

61. UDP-N-acetylglucosamine 2-epimerase (UAG2E), EC 5.1.3.14
   UDP-N-acetyl-D-glucosamine <-> UDP-N-acetyl-D-mannosamine  (cytosol)
   Genes: MBLCLPDI_00341 or MBLCLPDI_01539
   Rhea 17214, 17216; KEGG R00420; MetaNetX MNXR105024

62. UDP-N-acetylglucosamine 1-carboxyvinyltransferase (UAGCVT), EC 2.5.1.7
   Phosphoenolpyruvate + UDP-N-acetyl-D-glucosamine -> Phosphate + UDP-N-acetyl-3-O-(1-carboxyvinyl)-D-glucosamine  (cytosol)
   Genes: MBLCLPDI_00519 or MBLCLPDI_00250
   Rhea 18684, 18682; KEGG R00660; MetaNetX MNXR105032

63. UDP-N-acetylenolpyruvoylglucosamine reductase (UAPGR), EC 1.3.1.98
   H+ + NADPH + UDP-N-acetyl-3-O-(1-carboxyvinyl)-D-glucosamine -> NADP+ + UDP-N-acetylmuramate  (cytosol)
   Genes: MBLCLPDI_00444
   Rhea 12249, 12251; KEGG R03192; MetaNetX MNXR105041

64. UDP-N-acetylmuramoyl-L-alanine synthetase (UAMAS), EC 6.3.2.8
   L-Alanine + ATP + UDP-N-acetylmuramate -> ADP + H+ + Phosphate + UDP-N-acetylmuramoyl-L-alanine  (cytosol)
   Genes: MBLCLPDI_01385
   Rhea 23374, 23375; KEGG R03193; MetaNetX MNXR105039

65. UDP-N-acetylmuramoyl-L-alanyl-D-glutamate synthetase (UAMAGS), EC 6.3.2.9
   ATP + D-Glutamate + UDP-N-acetylmuramoyl-L-alanine -> ADP + H+ + Phosphate + UDP-N-acetylmuramoyl-L-alanyl-D-glutamate  (cytosol)
   Genes: MBLCLPDI_00671
   Rhea 16430, 16429; KEGG R02783; MetaNetX MNXR105038

66. UDP-N-acetylmuramoyl-L-alanyl-D-glutamyl-meso-2,6-diaminopimelate synthetase (UAAGDS), EC 6.3.2.13
   Meso-2,6-Diaminoheptanedioate + ATP + UDP-N-acetylmuramoyl-L-alanyl-D-glutamate -> ADP + H+ + Phosphate + UDP-N-acetylmuramoyl-L-alanyl-D-gamma-glutamyl-meso-2,6-diaminopimelate  (cytosol)
   Genes: MBLCLPDI_02102 or MBLCLPDI_00499
   MetaNetX MNXR105013

67. glucose-1-phosphate thymidylyltransferase (G1PTMT)
   DTTP + D-Glucose 1-phosphate + H+ -> DTDPglucose + Diphosphate  (cytosol)
   Genes: MBLCLPDI_01522

68. DTDPglucose 4,6-dehydratase (TDPGDH), EC 4.2.1.46
   DTDPglucose -> DTDP-4-dehydro-6-deoxy-D-glucose + H2O  (cytosol)
   Genes: MBLCLPDI_01181 or b2041_missing
   Rhea 17223, 17221; KEGG R06513; MetaNetX MNXR104761

69. UTP-glucose-1-phosphate uridylyltransferase (irreversible) (GALUi), EC 2.7.7.64, 2.7.7.9
   D-Glucose 1-phosphate + H+ + UTP <-> Diphosphate + UDPglucose  (cytosol)
   Genes: MBLCLPDI_00403
   Rhea 19889, 19890; KEGG R00289; MetaNetX MNXR100022

70. Glutamine-fructose-6-phosphate transaminase (GF6PTA), EC 2.6.1.16
   D-Fructose 6-phosphate + L-Glutamine -> D-Glucosamine 6-phosphate + L-Glutamate  (cytosol)
   Genes: MBLCLPDI_00451
   MetaNetX MNXR100107

71. Phosphoglucosamine mutase (PGAMT), EC 5.4.2.10
   D-Glucosamine 1-phosphate <-> D-Glucosamine 6-phosphate  (cytosol)
   Genes: MBLCLPDI_00450
   Rhea 23425, 23424; KEGG R02060; MetaNetX MNXR102526

72. Glutamate racemase (GLUR), EC 5.1.1.3
   D-Glutamate <-> L-Glutamate  (cytosol)
   Genes: MBLCLPDI_00591
   Rhea 12813, 12814; KEGG R00260; MetaNetX MNXR100288

73. Myo-inositol 1-phosphatase (MI1PP), EC 3.1.3.25
   H2O + 1D-myo-Inositol 1-phosphate -> Myo-Inositol + Phosphate  (cytosol)
   Genes: MBLCLPDI_00718 or MBLCLPDI_01427
   Rhea 27672, 27671; KEGG R01185; MetaNetX MNXR101570

74. DTDP 4 dehydrorhamnose reductase (TDPDRR), EC 1.1.1.133
   DTDP 6 deoxy L mannose + NADP+ <-> DTDP-4-dehydro-6-deoxy-L-mannose + H+ + NADPH  (cytosol)
   Genes: MBLCLPDI_01180
   Rhea 21797, 21798; KEGG R02777; MetaNetX MNXR104760

75. Undecaprenyl-diphosphatase (UDCPDP)
   H2O + Undecaprenyl diphosphate -> H+ + Phosphate + Undecaprenyl phosphate  (cytosol)
   Rhea 17072, 17071; MetaNetX MNXR105042

76. UDPgalactopyranose mutase (UDPGALM), EC 5.4.99.9
   UDPgalactose -> UDP-D-galacto-1,4-furanose  (cytosol)
   Genes: MBLCLPDI_01524 or lp_1219_missing
   Rhea 24134, 24132; KEGG R00505; MetaNetX MNXR105058